KBase model GCF_000024365.1: Lysine biosynthesis
Organism: Nakamurella multipartita DSM 44233
8 reactions and 6 genes.
The model file names no subsystems; reactions are grouped by the subsystem or pathway that their identifiers have in BiGG, VMH, KEGG or MetaCyc, so a group may be only a fragment of its pathway.

- L-2-Amino-6-oxopimelate => H2O + H+ + tetrahydrodipicolinate in the cytosol. rxn03012 (EC 3.5.99.-), no gene assigned. KEGG R04336.
- CoA + N-Succinyl-L-2-amino-6-oxopimelate => H2O + Succinyl-CoA + tetrahydrodipicolinate in the cytosol. Succinyl-CoA:2,3,4,5-tetrahydropyridine-2,6-dicarboxylate N-succinyltransferase (EC 2.3.1.117), encoded by NAMU_RS21360. KEGG R04365.
- H2O + N-Succinyl-L-2,6-diaminopimelate <=> Succinate + LL-2,6-Diaminopimelate in the cytosol. N-Succinyl-LL-2,6-diaminoheptanedioate amidohydrolase (EC 3.5.1.18), encoded by NAMU_RS21345. KEGG R02734.
- LL-2,6-Diaminopimelate <=> meso-2,6-Diaminopimelate in the cytosol. LL-2,6-Diaminoheptanedioate 2-epimerase (EC 5.1.1.7), encoded by NAMU_RS19710. KEGG R02735.
- ATP + meso-2,6-Diaminopimelate + UDP-N-acetylmuramoyl-L-alanyl-D-glutamate => ADP + Phosphate + H+ + UDP-N-acetylmuramoyl-L-alanyl-D-gamma-glutamyl-meso-2-6-diaminopimelate in the cytosol. UDP-N-acetylmuramoyl-L-alanyl-D-glutamate:(L)-meso-2,6-diaminoheptanedioate gamma-ligase (ADP-forming) (EC 6.3.2.13), encoded by NAMU_RS19445. KEGG R02788.
- ATP + Ala-Ala + UDP-N-acetylmuramoyl-L-alanyl-D-gamma-glutamyl-meso-2-6-diaminopimelate => ADP + Phosphate + H+ + UDP-N-acetylmuramoyl-L-alanyl-D-glutamyl-6-carboxy-L-lysyl-D-alanyl- D-alanine in the cytosol. UDP-N-acetylmuramoyl-L-alanyl-D-glutamyl-meso-2,6-diaminoheptanedioate:D-alanyl-D-alanine ligase(ADP-forming) (EC 6.3.2.10, 6.3.2.15), no gene assigned. KEGG R04617.
- H+ + meso-2,6-Diaminopimelate => CO2 + L-Lysine in the cytosol. meso-2,6-diaminoheptanedioate carboxy-lyase (L-lysine-forming) (EC 4.1.1.20), encoded by NAMU_RS19190 and NAMU_RS10415. KEGG R00451.
- NADPH + H+ + Dihydrodipicolinate => NADP + tetrahydrodipicolinate in the cytosol. 2,3,4,5-Tetrahydrodipicolinate:NADP+ oxidoreductase (EC 1.3.1.26), no gene assigned. KEGG R04199.

Genes: NAMU_RS19710, NAMU_RS19445, NAMU_RS19190, NAMU_RS10415, NAMU_RS21360, NAMU_RS21345